# RNA degradation - Chlamydia trachomatis E/C599
KEGG pathway ctec03018
Organism: Chlamydia trachomatis E/C599 (Prokaryotes > Bacteria > Chlamydiota > Chlamydia)
Derived from the reference map by orthology, which does not show that the pathway is active here.
Class: Genetic Information Processing > Folding, sorting and degradation

## Genes
  eno (EC599_6081): enolase [K01689; EC 4.2.1.11]
  pnp (EC599_8861): polyribonucleotide nucleotidyltransferase [K00962; EC 2.7.7.8]
  vacB (EC599_4091): exoribonuclease II [K12573; EC 3.1.13.1]
  rho (EC599_5091): transcription termination factor rho [K03628]
  pfkA (EC599_2071): pyrophosphate--fructose 6-phosphate 1-phosphotransferase [K00850; EC 2.7.1.11]
  dnaK (EC599_4081): chaperone protein [K04043]
  hsp60_1 (EC599_1131): chaperonin GroEL [K04077; EC 5.6.1.7]
  pcnB (EC599_4221): polyA polymerase [K00970; EC 2.7.7.19]
  pcnB_1 (EC599_7331): polyA polymerase [K00974; EC 2.7.7.72, 3.1.3.-, 3.1.4.-]
